# Cardiolipin Biosynthesis CL(a-15:0/20:0/i-20:0/25:0) (SMP0246068)

Organism: Homo sapiens
Category: Metabolite Pathway / Metabolic

## Summary
Cardiolipin (CL) is an important component of the inner mitochondrial membrane where it constitutes about 20% of the total lipid composition. It is essential for the optimal function of numerous enzymes that are involved in mitochondrial energy metabolism (Wikipedia). Cardiolipin biosynthesis occurs mainly in the mitochondria, but there also exists an alternative synthesis route for CDP-diacylglycerol that takes place in the endoplasmic reticulum. This second route may supplement this pathway. All membrane-localized enzymes are coloured dark green in the image. First, dihydroxyacetone phosphate (or glycerone phosphate) from glycolysis is used by the cytosolic enzyme glycerol-3-phosphate dehydrogenase [NAD(+)] to synthesize sn-glycerol 3-phosphate. Second, the mitochondrial outer membrane enzyme glycerol-3-phosphate acyltransferase esterifies an acyl-group to the sn-1 position of sn-glycerol 3-phosphate to form 1-acyl-sn-glycerol 3-phosphate (lysophosphatidic acid or LPA). Third, the enzyme 1-acyl-sn-glycerol-3-phosphate acyltransferase converts LPA into phosphatidic acid (PA or 1,2-diacyl-sn-glycerol 3-phosphate) by esterifying an acyl-group to the sn-2 position of the glycerol backbone. PA is then transferred to the inner mitochondrial membrane to continue cardiolipin synthesis. Fourth, magnesium-dependent phosphatidate cytidylyltransferase catalyzes the conversion of PA into CDP-diacylglycerol. Fifth, CDP-diacylglycerol--glycerol-3-phosphate 3-phosphatidyltransferase synthesizes phosphatidylglycerophosphate (PGP). Sixth, phosphatidylglycerophosphatase and protein-tyrosine phosphatase dephosphorylates PGP to form phosphatidylglycerol (PG). Last, cardiolipin synthase catalyzes the synthesis of cardiolipin by transferring a phosphatidyl group from a second CDP-diacylglycerol to PG. It requires a divalent metal cation cofactor.

## Reactions among these elements
1. Dihydroxyacetone phosphate + NADH => Glycerol 3-phosphate + NAD; catalyst: Glycerol-3-phosphate dehydrogenase [NAD(+)], cytoplasmic (GPD1)

## Proteins
Glycerol-3-phosphate dehydrogenase [NAD(+)], cytoplasmic (GPD1, P21695); 1-Acyl-sn-glycerol-3-phosphate acyltransferase epsilon (AGPAT5, Q9NUQ2); Phosphatidate cytidylyltransferase 2 (CDS2, O95674); CDP-diacylglycerol--glycerol-3-phosphate 3-phosphatidyltransferase, mitochondrial (PGS1, Q32NB8); Phosphatidylglycerophosphatase and protein-tyrosine phosphatase 1 (PTPMT1, Q8WUK0); Cardiolipin synthase (CRLS1, Q9UJA2); Glycerol-3-phosphate acyltransferase

## Genes in the diagram
GPAM

## Metabolites
Anteisopentadecanoyl-CoA; Coenzyme A; Cytidine monophosphate; Cytidine triphosphate; Dihydroxyacetone phosphate; Eicosanoyl-CoA; Glycerol 3-phosphate; Hydrogen Ion; NAD; NADH; PG(16:0/16:0); Phosphate; Pyrophosphate; Water

## References
PMID 16678169, PMID 21173190, PMID 22409430, PMID 16460752, PMID 24549054, PMID 7772607, PMID 14702039, PMID 17974005